EMBL GEMs Eubacterium hallii DSM 3353: Oxidative Phosphorylation
Organism: Eubacterium hallii DSM 3353
3 reactions and 2 genes.
The model file names no subsystems; reactions are grouped by the subsystem or pathway that their identifiers have in BiGG, VMH, KEGG or MetaCyc, so a group may be only a fragment of its pathway.

- L-Lactate + Ubiquinone-8 -> Pyruvate + Ubiquinol-8 in the cytosol. L-Lactate dehydrogenase (ubiquinone) (EC 1.1.2.3), encoded by KDJ91_RS10805 [WP_044923553_1].
- L-Lactate + Menaquinone 8 -> Menaquinol 8 + Pyruvate in the cytosol. L-Lactate dehydrogenase (menaquinone) (EC 1.1.2.3), encoded by KDJ91_RS10805 [WP_044923553_1].
- H+ + NADPH + Oxidized thioredoxin -> NADP+ + Reduced thioredoxin in the cytosol. Thioredoxin reductase (NADPH) (EC 1.8.1.9), encoded by trxB [WP_005344677_1].